Folate biosynthesis in Planktothrix agardhii
Subsystem of Planktothrix_agardhii_NIVA-CYA_34_net_KBase_model (jackmeersman/ComputationalBiologyResearch), a genome-scale metabolic model of Planktothrix agardhii. It holds 15 reactions and 20 genes.
The model file names no subsystems; reactions are grouped by the subsystem or pathway that their identifiers have in BiGG, VMH, KEGG or MetaCyc, so a group may be only a fragment of its pathway.

1. Tetrahydrobiopterin:NADP+ oxidoreductase (rxn01324_c0), EC 1.1.1.153
   NADP + Tetrahydrobiopterin <-> NADPH + H+ + 6-Lactoyl-5,6,7,8-tetrahydropterin  (cytosol_0)
   Genes: ((kb|g.215695.CDS.505)) or ((kb|g.215695.CDS.505))

2. 6-Lactoyl-5,6,7,8-tetrahydropterin:NADP+ 2'-oxidoreductase (rxn02985_c0), EC 1.1.1.153, 1.1.1.220
   NADP + 6-Lactoyl-5,6,7,8-tetrahydropterin <-> NADPH + H+ + 6-Pyruvoyltetrahydropterin  (cytosol_0)
   Genes: ((kb|g.215695.CDS.505)) or ((kb|g.215695.CDS.505))

3. 2 amino 4 hydroxy 6 erythro 1 2 3 trihydroxypropyl dihydropteridine triphosphate lyase (rxn02986_c0), EC 4.2.3.12
   7,8-Dihydroneopterin 3'-triphosphate <-> Triphosphate + 6-Pyruvoyltetrahydropterin  (cytosol_0)
   Genes: kb|g.215695.CDS.2019

4. chorismate:L-glutamine aminotransferase (rxn01257_c0), EC 2.6.1.85
   L-Glutamine + Chorismate <-> L-Glutamate + ADC  (cytosol_0)
   Genes: kb|g.215695.CDS.4395

5. 7,8-dihydropteroate:L-glutamate ligase (ADP-forming) (rxn01603_c0), EC 6.3.2.12, 6.3.2.17
   ATP + L-Glutamate + Dihydropteroate -> ADP + Phosphate + H+ + Dihydrofolate  (cytosol_0)
   Genes: (kb|g.215695.CDS.1880) and (kb|g.215695.CDS.1880)

6. Tetrahydrofolate:L-glutamate gamma-ligase (ADP-forming) (rxn00689_c0), EC 6.3.2.17
   ATP + L-Glutamate + Tetrahydrofolate -> ADP + Phosphate + H+ + THF-L-glutamate  (cytosol_0)
   Genes: (kb|g.215695.CDS.1880) and (kb|g.215695.CDS.1880)

7. GTP 8 9 hydrolase (rxn00302_c0), EC 3.5.4.16
   H2O + GTP -> Formamidopyrimidine nucleoside triphosphate  (cytosol_0)
   Genes: kb|g.215695.CDS.801

8. formamidopyrimidine nucleoside triphosphate amidohydrolase (rxn03419_c0), EC 3.5.4.16
   H2O + Formamidopyrimidine nucleoside triphosphate <-> Formate + H+ + 2,5-Diaminopyrimidine nucleoside triphosphate  (cytosol_0)
   Genes: kb|g.215695.CDS.801

9. 2 5 Diaminopyrimidine nucleoside triphosphate mutase (rxn03421_c0), EC 3.5.4.16
   2,5-Diaminopyrimidine nucleoside triphosphate <-> 2,5-Diamino-6-(5'-triphosphoryl-3',4'-trihydroxy-2'-oxopentyl)- amino-4-oxopyrimidine  (cytosol_0)
   Genes: kb|g.215695.CDS.801

10. 2 Amino 4 hydroxy 6 erythro 1 2 3 trihydroxypropyl dihydropteridine triphosphate hydrolase (rxn03174_c0), EC 3.5.4.16
   2,5-Diamino-6-(5'-triphosphoryl-3',4'-trihydroxy-2'-oxopentyl)- amino-4-oxopyrimidine -> H2O + 7,8-Dihydroneopterin 3'-triphosphate  (cytosol_0)
   Genes: kb|g.215695.CDS.801

11. 2 Amino 4 hydroxy 6 erythro 1 2 3 trihydroxypropyl dihydropteridine triphosphate phosphohydrolase alkaline optimum (rxn03167_c0), EC 3.1.3.1
   3 H2O + 7,8-Dihydroneopterin 3'-triphosphate -> 3 Phosphate + 3 H+ + Dihydroneopterin  (cytosol_0)
   Genes: kb|g.215695.CDS.1946 or kb|g.215695.CDS.4203 or kb|g.215695.CDS.2110 or kb|g.215695.CDS.4550 or kb|g.215695.CDS.2801 or kb|g.215695.CDS.4767 or kb|g.215695.CDS.1714 or kb|g.215695.CDS.2543 or kb|g.215695.CDS.3290 or kb|g.215695.CDS.6 or kb|g.215695.CDS.2996 or kb|g.215695.CDS.1964

12. 2 amino 4 hydroxy 6 D erythro 1 2 3 trihydroxypropyl 7 8 dihydropteridine glycolaldehyde lyase (rxn02504_c0), EC 4.1.2.25
   Dihydroneopterin <-> Glycolaldehyde + 6-hydroxymethyl dihydropterin  (cytosol_0)
   Genes: kb|g.215695.CDS.1707

13. ATP 2 amino 4 hydroxy 6 hydroxymethyl 7 8 dihydropteridine 6 pyrophosphotransferase (rxn02503_c0), EC 2.7.6.3
   ATP + 6-hydroxymethyl dihydropterin <-> AMP + H+ + 2-Amino-4-hydroxy-6-hydroxymethyl-7-8-dihydropteridinediphosphate  (cytosol_0)
   Genes: kb|g.215695.CDS.3632

14. 2 amino 4 hydroxy 6 hydroxymethyl 7 8 dihydropteridine diphosphate 4 aminobenzoate 2 amino 4 hydroxydihydropteridine 6 methenyltransferase (rxn02201_c0), EC 2.5.1.15
   ABEE + 2-Amino-4-hydroxy-6-hydroxymethyl-7-8-dihydropteridinediphosphate -> PPi + H+ + Dihydropteroate  (cytosol_0)
   Genes: kb|g.215695.CDS.5127

15. 2 amino 4 hydroxy 6 hydroxymethyl 7 8 dihydropteridine 4 aminobenzoate 2 amino 4 hydroxydihydropteridine 6 methenyltransferase (rxn02200_c0), EC 2.5.1.15
   ABEE + 6-hydroxymethyl dihydropterin <-> H2O + Dihydropteroate  (cytosol_0)
   Genes: kb|g.215695.CDS.5127

Genes: kb|g.215695.CDS.5127, kb|g.215695.CDS.1707, kb|g.215695.CDS.801, kb|g.215695.CDS.505, kb|g.215695.CDS.3632, kb|g.215695.CDS.2019, kb|g.215695.CDS.1946, kb|g.215695.CDS.4203, kb|g.215695.CDS.2110, kb|g.215695.CDS.4550, kb|g.215695.CDS.2801, kb|g.215695.CDS.4767, kb|g.215695.CDS.1714, kb|g.215695.CDS.2543, kb|g.215695.CDS.3290, kb|g.215695.CDS.6, kb|g.215695.CDS.2996, kb|g.215695.CDS.1964, kb|g.215695.CDS.4395, kb|g.215695.CDS.1880